Cardiolipin Biosynthesis CL(a-13:0/a-15:0/18:2(9Z,11Z)/i-19:0)[rac] (SMP0411466)

Organism: Mus musculus
Category: Metabolite Pathway / Metabolic

Reactions among these elements
1. Dihydroxyacetone phosphate + NADH => Glycerol 3-phosphate + NAD; catalysed by Glycerol-3-phosphate dehydrogenase [NAD(+)], cytoplasmic (Gpd1)
2. Anteisotridecanoyl-CoA + Glycerol 3-phosphate => Coenzyme A + LysoPA(a-13:0/0:0); catalysed by Glycerol-3-phosphate acyltransferase
3. LysoPA(a-13:0/0:0) + Anteisopentadecanoyl-CoA => PA(a-13:0/a-15:0) + Coenzyme A; catalysed by 1-Acyl-sn-glycerol-3-phosphate acyltransferase epsilon
4. Cytidine triphosphate + PA(a-13:0/a-15:0) => Pyrophosphate + CDP-DG(a-13:0/a-15:0); catalysed by Phosphatidate cytidylyltransferase 2
5. CDP-DG(a-13:0/a-15:0) + Glycerol 3-phosphate => PGP(a-13:0/a-15:0) + Cytidine monophosphate; catalysed by CDP-diacylglycerol--glycerol-3-phosphate 3-phosphatidyltransferase, mitochondrial

Proteins
Glycerol-3-phosphate dehydrogenase [NAD(+)], cytoplasmic (Gpd1, P13707); Glycerol-3-phosphate dehydrogenase [NAD(+)], cytoplasmic (Gpd1, Q5DTS5); 1-Acyl-sn-glycerol-3-phosphate acyltransferase epsilon (Agpat5, Q9D1E8); 1-acyl-sn-glycerol-3-phosphate acyltransferase epsilon (Agpat5, Q8CGN6); Phosphatidate cytidylyltransferase 2 (Cds2, Q99L43); Phosphatidate cytidylyltransferase 2 (Cds2, Q6NSU1); CDP-diacylglycerol--glycerol-3-phosphate 3-phosphatidyltransferase, mitochondrial (Pgs1, Q8BHF7); CDP-diacylglycerol--glycerol-3-phosphate 3-phosphatidyltransferase, mitochondrial (Pgs1, Q8R4R7); Phosphatidylglycerophosphatase and protein-tyrosine phosphatase 1 (Ptpmt1, Q66GT5); Phosphatidylglycerophosphatase and protein-tyrosine phosphatase 1 (Ptpmt1, Q9D622); Glycerol-3-phosphate acyltransferase; Cardiolipin synthase

Genes in the diagram
Gpam, Crls1

Metabolites
Anteisopentadecanoyl-CoA; Anteisotridecanoyl-CoA; CDP-DG(18:2(9Z,11Z)/i-19:0); CDP-DG(a-13:0/a-15:0); Coenzyme A; Cytidine monophosphate; Cytidine triphosphate; Dihydroxyacetone phosphate; Glycerol 3-phosphate; Hydrogen Ion; LysoPA(a-13:0/0:0); NAD; NADH; PA(a-13:0/a-15:0); PG(16:0/16:0); PGP(a-13:0/a-15:0); Phosphate; Pyrophosphate; Water

Summary
Cardiolipin (CL) is an important component of the inner mitochondrial membrane where it constitutes about 20% of the total lipid composition. It is essential for the optimal function of numerous enzymes that are involved in mitochondrial energy metabolism (Wikipedia). Cardiolipin biosynthesis occurs mainly in the mitochondria, but there also exists an alternative synthesis route for CDP-diacylglycerol that takes place in the endoplasmic reticulum. This second route may supplement this pathway. All membrane-localized enzymes are coloured dark green in the image. First, dihydroxyacetone phosphate (or glycerone phosphate) from glycolysis is used by the cytosolic enzyme glycerol-3-phosphate dehydrogenase [NAD(+)] to synthesize sn-glycerol 3-phosphate. Second, the mitochondrial outer membrane enzyme glycerol-3-phosphate acyltransferase esterifies an acyl-group to the sn-1 position of sn-glycerol 3-phosphate to form 1-acyl-sn-glycerol 3-phosphate (lysophosphatidic acid or LPA). Third, the enzyme 1-acyl-sn-glycerol-3-phosphate acyltransferase converts LPA into phosphatidic acid (PA or 1,2-diacyl-sn-glycerol 3-phosphate) by esterifying an acyl-group to the sn-2 position of the glycerol backbone. PA is then transferred to the inner mitochondrial membrane to continue cardiolipin synthesis. Fourth, magnesium-dependent phosphatidate cytidylyltransferase catalyzes the conversion of PA into CDP-diacylglycerol. Fifth, CDP-diacylglycerol--glycerol-3-phosphate 3-phosphatidyltransferase synthesizes phosphatidylglycerophosphate (PGP). Sixth, phosphatidylglycerophosphatase and protein-tyrosine phosphatase dephosphorylates PGP to form phosphatidylglycerol (PG). Last, cardiolipin synthase catalyzes the synthesis of cardiolipin by transferring a phosphatidyl group from a second CDP-diacylglycerol to PG. It requires a divalent metal cation cofactor.

References
PMID 3027100, PMID 3755721, PMID 3015943, PMID 1721057, PMID 16682971, PMID 16141072